# Metabolic pathways - Stenotrophomonas sp. WZN-1 (part 4 of 7)
KEGG pathway sten01100
Organism: Stenotrophomonas sp. WZN-1 (Prokaryotes > Bacteria > other Gammaproteobacteria > Stenotrophomonas)
Derived from the reference map by orthology, which does not show that the pathway is active here.

[Reductive citrate cycle (Arnon-Buchanan cycle) (module M00173, partly present)]
2) Pyruvate <=> Phosphoenolpyruvate. ATP + Pyruvate + H2O <=> AMP + Phosphoenolpyruvate + Orthophosphate (R00199, EC 2.7.9.2). Catalysed by pyruvate, water dikinase: CCR98_12870.
3) Phosphoenolpyruvate <=> Oxaloacetate. Orthophosphate + Oxaloacetate <=> H2O + Phosphoenolpyruvate + CO2 (R00345, EC 4.1.1.31). Catalysed by phosphoenolpyruvate carboxylase: CCR98_03480.
4) Oxaloacetate <=> (S)-Malate. Reaction R00342 (CCR98_04270), as in step 10 of module M00009.
5) (S)-Malate <=> Fumarate. Reaction R01082 (CCR98_13795, aspA), as in step 9 of module M00009.
6) Fumarate <=> Succinate. Reaction R02164 (CCR98_08410, CCR98_08415, sdhC, sdhD), as in step 8 of module M00009.
7) Succinate <=> Succinyl-CoA. Reaction R00405 (CCR98_16465, CCR98_16470), as in step 7 of module M00009.
8) Succinyl-CoA <=> 2-Oxoglutarate. Reaction R01197. No gene is listed for this step.
9) 2-Oxoglutarate <=> Isocitrate. Reaction R00267 (CCR98_18950), as in step 3 of module M00009.
10) Isocitrate <=> cis-Aconitate. Reaction R01900 (acnB, acnA), as in step 2 of module M00009.
11) cis-Aconitate <=> Citrate. Reaction R01325 (acnB, acnA), as in step 2 of module M00009.
12) Citrate <=> (3S)-Citryl-CoA. Reaction R01322. No gene is listed for this step.
13) (3S)-Citryl-CoA <=> Oxaloacetate + Acetyl-CoA. Reaction R00354. No gene is listed for this step.

[KDO2-lipid A biosynthesis, Raetz pathway, LpxL-LpxM type (module M00060, partly present)]
1) UDP-N-acetyl-alpha-D-glucosamine <=> UDP-3-O-(3-hydroxytetradecanoyl)-N-acetylglucosamine. (3R)-3-Hydroxytetradecanoyl-[acyl-carrier protein] + UDP-N-acetyl-alpha-D-glucosamine <=> Acyl-carrier protein + UDP-3-O-(3-hydroxytetradecanoyl)-N-acetylglucosamine (R04567, EC 2.3.1.129). Catalysed by UDP-N-acetylglucosamine acyltransferase: CCR98_06675.
2) UDP-3-O-(3-hydroxytetradecanoyl)-N-acetylglucosamine <=> UDP-3-O-(3-hydroxytetradecanoyl)-D-glucosamine. UDP-3-O-(3-hydroxytetradecanoyl)-N-acetylglucosamine + H2O <=> UDP-3-O-(3-hydroxytetradecanoyl)-D-glucosamine + Acetate (R04587, EC 3.5.1.108). Catalysed by UDP-3-O-[3-hydroxymyristoyl] N-acetylglucosamine deacetylase: CCR98_03385.
3) UDP-3-O-(3-hydroxytetradecanoyl)-D-glucosamine <=> UDP-2,3-bis(3-hydroxytetradecanoyl)glucosamine. UDP-3-O-(3-hydroxytetradecanoyl)-D-glucosamine + (3R)-3-Hydroxytetradecanoyl-[acyl-carrier protein] <=> UDP-2,3-bis(3-hydroxytetradecanoyl)glucosamine + Acyl-carrier protein (R04550, EC 2.3.1.191). Catalysed by UDP-3-O-[3-hydroxymyristoyl] glucosamine N-acyltransferase: CCR98_06685.
4) UDP-2,3-bis(3-hydroxytetradecanoyl)glucosamine <=> Lipid X. UDP-2,3-bis(3-hydroxytetradecanoyl)glucosamine + H2O <=> UMP + Lipid X (R04549, EC 3.6.1.54). Catalysed by UDP-2,3-diacylglucosamine hydrolase: lpxH (CCR98_04400).
5) UDP-2,3-bis(3-hydroxytetradecanoyl)glucosamine + Lipid X <=> Lipid A disaccharide. UDP-2,3-bis(3-hydroxytetradecanoyl)glucosamine + Lipid X <=> UDP + Lipid A disaccharide (R04606, EC 2.4.1.182). Catalysed by lipid-A-disaccharide synthase: CCR98_06670.
6) Lipid A disaccharide <=> 2,3,2'3'-Tetrakis(3-hydroxytetradecanoyl)-D-glucosaminyl-1,6-beta-D-glucosamine 1,4'-bisphosphate. ATP + Lipid A disaccharide <=> ADP + 2,3,2'3'-Tetrakis(3-hydroxytetradecanoyl)-D-glucosaminyl-1,6-beta-D-glucosamine 1,4'-bisphosphate (R04657, EC 2.7.1.130). Catalysed by tetraacyldisaccharide 4'-kinase: CCR98_07395.
7) 2,3,2'3'-Tetrakis(3-hydroxytetradecanoyl)-D-glucosaminyl-1,6-beta-D-glucosamine 1,4'-bisphosphate <=> 3-Deoxy-D-manno-octulosonyl-lipid IV(A). 2,3,2'3'-Tetrakis(3-hydroxytetradecanoyl)-D-glucosaminyl-1,6-beta-D-glucosamine 1,4'-bisphosphate + CMP-3-deoxy-D-manno-octulosonate <=> 3-Deoxy-D-manno-octulosonyl-lipid IV(A) + CMP (R04658, EC 2.4.99.12). Catalysed by 3-deoxy-D-manno-octulosonic-acid transferase: CCR98_17380.
8) 3-Deoxy-D-manno-octulosonyl-lipid IV(A) <=> KDO2-lipid IVA. 3-Deoxy-D-manno-octulosonyl-lipid IV(A) + CMP-3-deoxy-D-manno-octulosonate <=> KDO2-lipid IVA + CMP (R05074, EC 2.4.99.13). Catalysed by 3-deoxy-D-manno-octulosonic-acid transferase: CCR98_17380.
9) KDO2-lipid IVA <=> Lauroyl-KDO2-lipid IV(A). Reaction R05146. No gene is listed for this step.
10) Lauroyl-KDO2-lipid IV(A) <=> KDO2-lipid A. Reaction R05075. No gene is listed for this step.

[C5 isoprenoid biosynthesis, non-mevalonate pathway (module M00096, partly present)]
1) D-Glyceraldehyde 3-phosphate + Pyruvate <=> 1-Deoxy-D-xylulose 5-phosphate. Pyruvate + D-Glyceraldehyde 3-phosphate <=> 1-Deoxy-D-xylulose 5-phosphate + CO2 (R05636, EC 2.2.1.7). Catalysed by 1-deoxy-D-xylulose-5-phosphate synthase: CCR98_14405.
2) 1-Deoxy-D-xylulose 5-phosphate <=> 2-C-Methyl-D-erythritol 4-phosphate. 2-C-Methyl-D-erythritol 4-phosphate + NADP+ <=> 1-Deoxy-D-xylulose 5-phosphate + NADPH + H+ (R05688, EC 1.1.1.267). Catalysed by 1-deoxy-D-xylulose-5-phosphate reductoisomerase: CCR98_06700.
3) 2-C-Methyl-D-erythritol 4-phosphate <=> 4-(Cytidine 5'-diphospho)-2-C-methyl-D-erythritol. 2-C-Methyl-D-erythritol 4-phosphate + CTP <=> 4-(Cytidine 5'-diphospho)-2-C-methyl-D-erythritol + Diphosphate (R05633, EC 2.7.7.60). Catalysed by 2-C-methyl-D-erythritol 4-phosphate cytidylyltransferase: CCR98_08020.
4) 4-(Cytidine 5'-diphospho)-2-C-methyl-D-erythritol <=> 2-Phospho-4-(cytidine 5'-diphospho)-2-C-methyl-D-erythritol. 4-(Cytidine 5'-diphospho)-2-C-methyl-D-erythritol + ATP <=> 2-Phospho-4-(cytidine 5'-diphospho)-2-C-methyl-D-erythritol + ADP (R05634, EC 2.7.1.148). Catalysed by 4-diphosphocytidyl-2-C-methyl-D-erythritol kinase: CCR98_03935.
5) 2-Phospho-4-(cytidine 5'-diphospho)-2-C-methyl-D-erythritol <=> 2-C-Methyl-D-erythritol 2,4-cyclodiphosphate. 2-Phospho-4-(cytidine 5'-diphospho)-2-C-methyl-D-erythritol <=> 2-C-Methyl-D-erythritol 2,4-cyclodiphosphate + CMP (R05637, EC 4.6.1.12). Catalysed by 2-C-methyl-D-erythritol 2,4-cyclodiphosphate synthase: ispF (CCR98_08025).
6) 2-C-Methyl-D-erythritol 2,4-cyclodiphosphate <=> 1-Hydroxy-2-methyl-2-butenyl 4-diphosphate. 2-C-Methyl-D-erythritol 2,4-cyclodiphosphate + 2 Reduced ferredoxin <=> 1-Hydroxy-2-methyl-2-butenyl 4-diphosphate + H2O + 2 Oxidized ferredoxin (R08689, EC 1.17.7.1). Catalysed by (E)-4-hydroxy-3-methylbut-2-enyl-diphosphate synthase: CCR98_08345. Alternatively: 1-Hydroxy-2-methyl-2-butenyl 4-diphosphate + H2O + Oxidized flavodoxin <=> 2-C-Methyl-D-erythritol 2,4-cyclodiphosphate + Reduced flavodoxin (R10859, EC 1.17.7.3). Catalysed by (E)-4-hydroxy-3-methylbut-2-enyl-diphosphate synthase: CCR98_08345.
7) 1-Hydroxy-2-methyl-2-butenyl 4-diphosphate <=> Isopentenyl diphosphate. 1-Hydroxy-2-methyl-2-butenyl 4-diphosphate + 2 Reduced ferredoxin + 2 H+ <=> Isopentenyl diphosphate + 2 Oxidized ferredoxin + H2O (R05884, EC 1.17.7.4). Catalysed by 4-hydroxy-3-methylbut-2-en-1-yl diphosphate reductase: CCR98_05985.
8) Isopentenyl diphosphate <=> Dimethylallyl diphosphate. Reaction R01123. No gene is listed for this step.

[Pimeloyl-ACP biosynthesis, BioC-BioH pathway, malonyl-ACP => pimeloyl-ACP (module M00572, partly present)]
1) Malonyl-[acyl-carrier protein] <=> Malonyl-[acp] methyl ester. S-Adenosyl-L-methionine + Malonyl-[acyl-carrier protein] <=> S-Adenosyl-L-homocysteine + Malonyl-[acp] methyl ester (R09543, EC 2.1.1.197). Catalysed by malonyl-CoA O-methyltransferase: bioC (CCR98_19745).
2) Malonyl-[acp] methyl ester <=> 3-Ketoglutaryl-[acp] methyl ester. Malonyl-[acp] methyl ester + Malonyl-[acyl-carrier protein] <=> 3-Ketoglutaryl-[acp] methyl ester + CO2 + Acyl-carrier protein (R10115, EC 2.3.1.179, 2.3.1.41). Catalysed by 3-oxoacyl-[acyl-carrier-protein] synthase I: CCR98_02600, CCR98_20275; 3-oxoacyl-[acyl-carrier-protein] synthase II: fabF, CCR98_20260.
3) 3-Ketoglutaryl-[acp] methyl ester <=> 3-Hydroxyglutaryl-[acp] methyl ester. 3-Ketoglutaryl-[acp] methyl ester + NADPH + H+ <=> 3-Hydroxyglutaryl-[acp] methyl ester + NADP+ (R10116, EC 1.1.1.100). Catalysed by 3-oxoacyl-[acyl-carrier protein] reductase: fabG, CCR98_09710, CCR98_11540, CCR98_15965, CCR98_19740, CCR98_20265.
4) 3-Hydroxyglutaryl-[acp] methyl ester <=> Enoylglutaryl-[acp] methyl ester. 3-Hydroxyglutaryl-[acp] methyl ester <=> Enoylglutaryl-[acp] methyl ester + H2O (R10117, EC 4.2.1.59). Catalysed by 3-hydroxyacyl-[acyl-carrier-protein] dehydratase: fabZ.
5) Enoylglutaryl-[acp] methyl ester <=> Glutaryl-[acp] methyl ester. Reaction R10118. No gene is listed for this step.
6) Glutaryl-[acp] methyl ester <=> 3-Ketopimeloyl-[acp] methyl ester. Glutaryl-[acp] methyl ester + Malonyl-[acyl-carrier protein] <=> 3-Ketopimeloyl-[acp] methyl ester + CO2 + Acyl-carrier protein (R10119, EC 2.3.1.179, 2.3.1.41). Catalysed by 3-oxoacyl-[acyl-carrier-protein] synthase I: CCR98_02600, CCR98_20275; 3-oxoacyl-[acyl-carrier-protein] synthase II: fabF, CCR98_20260.
7) 3-Ketopimeloyl-[acp] methyl ester <=> 3-Hydroxypimeloyl-[acp] methyl ester. 3-Ketopimeloyl-[acp] methyl ester + NADPH + H+ <=> 3-Hydroxypimeloyl-[acp] methyl ester + NADP+ (R10120, EC 1.1.1.100). Catalysed by 3-oxoacyl-[acyl-carrier protein] reductase: fabG, CCR98_09710, CCR98_11540, CCR98_15965, CCR98_19740, CCR98_20265.
8) 3-Hydroxypimeloyl-[acp] methyl ester <=> Enoylpimeloyl-[acp] methyl ester. 3-Hydroxypimeloyl-[acp] methyl ester <=> Enoylpimeloyl-[acp] methyl ester + H2O (R10121, EC 4.2.1.59). Catalysed by 3-hydroxyacyl-[acyl-carrier-protein] dehydratase: fabZ.
9) Enoylpimeloyl-[acp] methyl ester <=> Pimeloyl-[acyl-carrier protein] methyl ester. Reaction R10122. No gene is listed for this step.
10) Pimeloyl-[acyl-carrier protein] methyl ester <=> Pimeloyl-[acyl-carrier protein]. Pimeloyl-[acyl-carrier protein] methyl ester + H2O <=> Pimeloyl-[acyl-carrier protein] + Methanol (R09725, EC 3.1.1.85). Catalysed by pimeloyl-[acyl-carrier protein] methyl ester esterase: bioH (CCR98_19735).

[NAD biosynthesis, tryptophan => quinolinate => NAD (module M00912, partly present)]
1) L-Tryptophan <=> L-Formylkynurenine. L-Tryptophan + Oxygen <=> L-Formylkynurenine (R00678, EC 1.13.11.11). Catalysed by tryptophan 2,3-dioxygenase: CCR98_19270.
2) L-Formylkynurenine <=> L-Kynurenine. Reaction R01959. No gene is listed for this step.
3) L-Kynurenine <=> 3-Hydroxy-L-kynurenine. L-Kynurenine + Oxygen + NADPH + H+ <=> 3-Hydroxy-L-kynurenine + NADP+ + H2O (R01960, EC 1.14.13.9). Catalysed by kynurenine 3-monooxygenase: CCR98_13490.
4) 3-Hydroxy-L-kynurenine <=> 3-Hydroxyanthranilate. 3-Hydroxy-L-kynurenine + H2O <=> 3-Hydroxyanthranilate + L-Alanine (R02668, EC 3.7.1.3). Catalysed by kynureninase: kynU (CCR98_13485).
5) 3-Hydroxyanthranilate <=> 2-Amino-3-carboxymuconate semialdehyde. 3-Hydroxyanthranilate + Oxygen <=> 2-Amino-3-carboxymuconate semialdehyde (R02665, EC 1.13.11.6). Catalysed by 3-hydroxyanthranilate 3,4-dioxygenase: CCR98_13480.
6) 2-Amino-3-carboxymuconate semialdehyde <=> Quinolinate. Quinolinate + H2O <=> 2-Amino-3-carboxymuconate semialdehyde (R04293). Non-enzymatic.
7) Quinolinate <=> Nicotinate D-ribonucleotide. Nicotinate D-ribonucleotide + Diphosphate + CO2 <=> Quinolinate + 5-Phospho-alpha-D-ribose 1-diphosphate (R03348, EC 2.4.2.19). Catalysed by nicotinate-nucleotide pyrophosphorylase (carboxylating): nadC (CCR98_07245).
8) Nicotinate D-ribonucleotide <=> Deamino-NAD+. ATP + Nicotinate D-ribonucleotide <=> Diphosphate + Deamino-NAD+ (R03005, EC 2.7.7.1, 2.7.7.18). Catalysed by nicotinate-nucleotide adenylyltransferase: CCR98_15150; HTH-type transcriptional regulator, transcriptional repressor of NAD biosynthesis genes: CCR98_01805; bifunctional NMN adenylyltransferase/nudix hydrolase: CCR98_01155.
9) Deamino-NAD+ <=> NAD+. ATP + Deamino-NAD+ + L-Glutamine + H2O <=> AMP + Diphosphate + NAD+ + L-Glutamate (R00257, EC 6.3.5.1). Catalysed by NAD+ synthase (glutamine-hydrolysing): CCR98_16460.

[De novo pyrimidine biosynthesis, glutamine (+ PRPP) => UMP (module M00051, partly present)]
1) L-Glutamine <=> Carbamoyl phosphate. 2 ATP + L-Glutamine + HCO3- + H2O <=> 2 ADP + Orthophosphate + L-Glutamate + Carbamoyl phosphate (R00575, EC 6.3.5.5). Catalysed by carbamoyl-phosphate synthase large subunit: carB (CCR98_09725); carbamoyl-phosphate synthase small subunit: CCR98_09720.
2) Carbamoyl phosphate <=> N-Carbamoyl-L-aspartate. Carbamoyl phosphate + L-Aspartate <=> Orthophosphate + N-Carbamoyl-L-aspartate (R01397, EC 2.1.3.2). Catalysed by aspartate carbamoyltransferase catalytic subunit: CCR98_05080.
3) N-Carbamoyl-L-aspartate <=> (S)-Dihydroorotate. (S)-Dihydroorotate + H2O <=> N-Carbamoyl-L-aspartate (R01993, EC 3.5.2.3). Catalysed by dihydroorotase: CCR98_14205.
4) (S)-Dihydroorotate <=> Orotate. (S)-Dihydroorotate + Quinone <=> Orotate + Hydroquinone (R01868, EC 1.3.5.2). Catalysed by dihydroorotate dehydrogenase: CCR98_09290.
5) Orotate + 5-Phospho-alpha-D-ribose 1-diphosphate <=> Orotidine 5'-phosphate. Orotidine 5'-phosphate + Diphosphate <=> Orotate + 5-Phospho-alpha-D-ribose 1-diphosphate (R01870, EC 2.4.2.10). Catalysed by orotate phosphoribosyltransferase: CCR98_01680.
6) Orotidine 5'-phosphate <=> UMP. Orotidine 5'-phosphate <=> UMP + CO2 (R00965, EC 4.1.1.23). Catalysed by orotidine-5'-phosphate decarboxylase: pyrF (CCR98_00250).

[Ubiquinone biosynthesis, prokaryotes, chorismate (+ polyprenyl-PP) => ubiquinol (module M00117, partly present)]
1) Chorismate <=> 4-Hydroxybenzoate. Reaction R01302. No gene is listed for this step.
2) 4-Hydroxybenzoate + all-trans-Polyprenyl diphosphate <=> 4-Hydroxy-3-polyprenylbenzoate. all-trans-Polyprenyl diphosphate + 4-Hydroxybenzoate <=> 4-Hydroxy-3-polyprenylbenzoate + Diphosphate (R05000, EC 2.5.1.39). Catalysed by 4-hydroxybenzoate polyprenyltransferase: CCR98_19610.
3) 4-Hydroxy-3-polyprenylbenzoate <=> 2-Polyprenylphenol. Reaction R04985. No gene is listed for this step.
4) 2-Polyprenylphenol <=> 2-Polyprenyl-6-hydroxyphenol. Reaction R08768. No gene is listed for this step.
5) 2-Polyprenyl-6-hydroxyphenol <=> 2-Polyprenyl-6-methoxyphenol. 2-Polyprenyl-6-hydroxyphenol + S-Adenosyl-L-methionine <=> 2-Polyprenyl-6-methoxyphenol + S-Adenosyl-L-homocysteine (R08769, EC 2.1.1.222). Catalysed by 2-polyprenyl-6-hydroxyphenyl methylase / 3-demethylubiquinone-9 3-methyltransferase: CCR98_14225.
6) 2-Polyprenyl-6-methoxyphenol <=> 2-Methoxy-6-all-trans-polyprenyl-1,4-benzoquinol. 2-Polyprenyl-6-methoxyphenol + Oxygen <=> 2-Methoxy-6-all-trans-polyprenyl-1,4-benzoquinol + H2O (R12658, EC 1.14.13.-). Catalysed by 2-octaprenyl-6-methoxyphenol hydroxylase: CCR98_03700.
7) 2-Methoxy-6-all-trans-polyprenyl-1,4-benzoquinol <=> 5-Methoxy-2-methyl-3-(all-trans-polyprenyl)benzene-1,4-diol. S-Adenosyl-L-methionine + 2-Methoxy-6-all-trans-polyprenyl-1,4-benzoquinol <=> S-Adenosyl-L-homocysteine + 5-Methoxy-2-methyl-3-(all-trans-polyprenyl)benzene-1,4-diol (R09737, EC 2.1.1.201). Catalysed by demethylmenaquinone methyltransferase / 2-methoxy-6-polyprenyl-1,4-benzoquinol methylase: CCR98_17965.
8) 5-Methoxy-2-methyl-3-(all-trans-polyprenyl)benzene-1,4-diol <=> 3-Demethylubiquinol. 5-Methoxy-2-methyl-3-(all-trans-polyprenyl)benzene-1,4-diol + Reduced acceptor + Oxygen <=> 3-Demethylubiquinol + Acceptor + H2O (R12067, EC 1.14.99.60). Catalysed by 3-demethoxyubiquinol 3-hydroxylase: CCR98_03705; 3-demethoxyubiquinol 3-hydroxylase: CCR98_19110.
9) 3-Demethylubiquinol <=> Ubiquinol. S-Adenosyl-L-methionine + 3-Demethylubiquinol <=> S-Adenosyl-L-homocysteine + Ubiquinol (R12657, EC 2.1.1.64). Catalysed by 2-polyprenyl-6-hydroxyphenyl methylase / 3-demethylubiquinone-9 3-methyltransferase: CCR98_14225.

[Thiamine biosynthesis, prokaryotes, AIR (+ DXP/tyrosine) => TMP/TPP (module M00127, partly present)]
1) Sulfur-carrier protein <=> Adenylyl-[sulfur-carrier protein]. Reaction R07459. No gene is listed for this step.
2) Adenylyl-[sulfur-carrier protein] <=> Thiocarboxy-[sulfur-carrier protein]. Reaction R07461. No gene is listed for this step.
3) New starting compound: L-Tyrosine <=> Iminoglycine. Reaction R10246. No gene is listed for this step.
4) 1-Deoxy-D-xylulose 5-phosphate + Iminoglycine + Thiocarboxy-[sulfur-carrier protein] <=> 2-[(2R,5Z)-2-Carboxy-4-methylthiazol-5(2H)-ylidene]ethyl phosphate. 1-Deoxy-D-xylulose 5-phosphate + Iminoglycine + Thiocarboxy-[sulfur-carrier protein] <=> 2-[(2R,5Z)-2-Carboxy-4-methylthiazol-5(2H)-ylidene]ethyl phosphate + Sulfur-carrier protein + 2 H2O (R10247, EC 2.8.1.10). Catalysed by thiazole synthase: CCR98_16605.
5) 2-[(2R,5Z)-2-Carboxy-4-methylthiazol-5(2H)-ylidene]ethyl phosphate <=> 2-(2-Carboxy-4-methylthiazol-5-yl)ethyl phosphate. Reaction R09977. No gene is listed for this step.
6) New starting compound: Aminoimidazole ribotide <=> 4-Amino-2-methyl-5-(phosphooxymethyl)pyrimidine. Aminoimidazole ribotide + S-Adenosyl-L-methionine <=> 4-Amino-2-methyl-5-(phosphooxymethyl)pyrimidine + 5'-Deoxyadenosine + L-Methionine + Formate + CO (R03472, EC 4.1.99.17). Catalysed by phosphomethylpyrimidine synthase: CCR98_17280.
7) 4-Amino-2-methyl-5-(phosphooxymethyl)pyrimidine <=> 4-Amino-5-hydroxymethyl-2-methylpyrimidine diphosphate. ATP + 4-Amino-2-methyl-5-(phosphooxymethyl)pyrimidine <=> ADP + 4-Amino-5-hydroxymethyl-2-methylpyrimidine diphosphate (R04509, EC 2.7.4.7). Catalysed by hydroxymethylpyrimidine/phosphomethylpyrimidine kinase: thiD (CCR98_08245).
8) 4-Amino-5-hydroxymethyl-2-methylpyrimidine diphosphate + 2-(2-Carboxy-4-methylthiazol-5-yl)ethyl phosphate <=> Thiamin monophosphate. 4-Amino-5-hydroxymethyl-2-methylpyrimidine diphosphate + 2-(2-Carboxy-4-methylthiazol-5-yl)ethyl phosphate <=> Thiamin monophosphate + Diphosphate + CO2 (R10712, EC 2.5.1.3). Catalysed by thiamine-phosphate pyrophosphorylase: CCR98_17080.
9) Thiamin monophosphate <=> Thiamin diphosphate. ATP + Thiamin monophosphate <=> ADP + Thiamin diphosphate (R00617, EC 2.7.4.16). Catalysed by thiamine-monophosphate kinase: thiL (CCR98_03240).

[Pyridoxal phosphate biosynthesis, erythrose-4P => pyridoxal-P (module M00124, partly present)]
1) D-Erythrose 4-phosphate <=> 4-Phospho-D-erythronate. Reaction R01825. No gene is listed for this step.
2) 4-Phospho-D-erythronate <=> 2-Oxo-3-hydroxy-4-phosphobutanoate. Reaction R04210. No gene is listed for this step.
3) 2-Oxo-3-hydroxy-4-phosphobutanoate <=> O-Phospho-4-hydroxy-L-threonine. O-Phospho-4-hydroxy-L-threonine + 2-Oxoglutarate <=> 2-Oxo-3-hydroxy-4-phosphobutanoate + L-Glutamate (R05085, EC 2.6.1.52). Catalysed by phosphoserine aminotransferase: CCR98_13195.
4) O-Phospho-4-hydroxy-L-threonine <=> 2-Amino-3-oxo-4-phosphonooxybutyrate. O-Phospho-4-hydroxy-L-threonine + NAD+ <=> 2-Amino-3-oxo-4-phosphonooxybutyrate + NADH + H+ (R05681, EC 1.1.1.262). Catalysed by 4-hydroxythreonine-4-phosphate dehydrogenase: pdxA (CCR98_03670).
5) 2-Amino-3-oxo-4-phosphonooxybutyrate <=> 3-Amino-2-oxopropyl phosphate. 2-Amino-3-oxo-4-phosphonooxybutyrate <=> 3-Amino-2-oxopropyl phosphate + CO2 (R07406, EC 1.1.1.262). Catalysed by 4-hydroxythreonine-4-phosphate dehydrogenase: pdxA.
6) 3-Amino-2-oxopropyl phosphate <=> Pyridoxine phosphate. 3-Amino-2-oxopropyl phosphate + 1-Deoxy-D-xylulose 5-phosphate <=> Pyridoxine phosphate + Orthophosphate + 2 H2O (R05838, EC 2.6.99.2). Catalysed by pyridoxine 5-phosphate synthase: CCR98_00070.
7) Pyridoxine phosphate <=> Pyridoxal phosphate. Pyridoxine phosphate + Oxygen <=> Hydrogen peroxide + Pyridoxal phosphate (R00278, EC 1.4.3.5). Catalysed by pyridoxamine 5'-phosphate oxidase: pdxH (CCR98_15780).

[Molybdenum cofactor biosynthesis, GTP => molybdenum cofactor (module M00880, partly present)]
1) GTP <=> (8S)-3',8-Cyclo-7,8-dihydroguanosine 5'-triphosphate. GTP + S-Adenosyl-L-methionine + Reduced acceptor <=> (8S)-3',8-Cyclo-7,8-dihydroguanosine 5'-triphosphate + 5'-Deoxyadenosine + L-Methionine + Acceptor (R09394, EC 4.1.99.22). Catalysed by GTP 3',8-cyclase: CCR98_11930.
2) (8S)-3',8-Cyclo-7,8-dihydroguanosine 5'-triphosphate <=> Precursor Z. (8S)-3',8-Cyclo-7,8-dihydroguanosine 5'-triphosphate + H2O <=> Precursor Z + Diphosphate (R11372, EC 4.6.1.17). Catalysed by cyclic pyranopterin monophosphate synthase: CCR98_11925.
3) Precursor Z <=> Molybdopterin. Precursor Z + 2 Thiocarboxy-[sulfur-carrier protein] <=> Molybdopterin + 2 Sulfur-carrier protein (R09395, EC 2.8.1.12). Catalysed by molybdopterin synthase catalytic subunit: CCR98_11910.
4) Molybdopterin <=> Adenylated molybdopterin. Reaction R09726. No gene is listed for this step.
5) Adenylated molybdopterin <=> Molybdoenzyme molybdenum cofactor. Adenylated molybdopterin + Molybdate <=> Molybdoenzyme molybdenum cofactor + AMP + H2O (R09735, EC 2.10.1.1). Catalysed by molybdopterin molybdotransferase: CCR98_11920.

[GABA (gamma-Aminobutyrate) shunt (module M00027, partly present)]
1) L-Glutamate <=> 4-Aminobutanoate. Reaction R00261. No gene is listed for this step.
2) 4-Aminobutanoate <=> Succinate semialdehyde. 4-Aminobutanoate + 2-Oxoglutarate <=> Succinate semialdehyde + L-Glutamate (R01648, EC 2.6.1.19). Catalysed by 4-aminobutyrate aminotransferase / (S)-3-amino-2-methylpropionate transaminase / 5-aminovalerate transaminase: CCR98_06305.
3) Succinate semialdehyde <=> Succinate. Succinate semialdehyde + NAD+ + H2O <=> Succinate + NADH + H+ (R00713, EC 1.2.1.16, 1.2.1.24). Catalysed by succinate-semialdehyde dehydrogenase / glutarate-semialdehyde dehydrogenase: CCR98_07135; succinate-semialdehyde dehydrogenase: CCR98_09780. Alternatively: Succinate semialdehyde + NADP+ + H2O <=> Succinate + NADPH + H+ (R00714, EC 1.2.1.16, 1.2.1.79). Catalysed by succinate-semialdehyde dehydrogenase / glutarate-semialdehyde dehydrogenase: CCR98_07135; succinate-semialdehyde dehydrogenase: CCR98_09780.

[C1-unit interconversion, prokaryotes (module M00140, partly present)]
1) Tetrahydrofolate <=> 5,10-Methylenetetrahydrofolate. 5,10-Methylenetetrahydrofolate + Glycine + H2O <=> Tetrahydrofolate + L-Serine (R00945, EC 2.1.2.1). Catalysed by glycine hydroxymethyltransferase: glyA (CCR98_03175).
2) 5,10-Methylenetetrahydrofolate <=> 5,10-Methenyltetrahydrofolate. 5,10-Methylenetetrahydrofolate + NADP+ <=> 5,10-Methenyltetrahydrofolate + NADPH (R01220, EC 1.5.1.5). Catalysed by methylenetetrahydrofolate dehydrogenase (NADP+) / methenyltetrahydrofolate cyclohydrolase: CCR98_09050.
3) 5,10-Methenyltetrahydrofolate <=> 10-Formyltetrahydrofolate. 5,10-Methenyltetrahydrofolate + H2O <=> 10-Formyltetrahydrofolate + H+ (R01655, EC 3.5.4.9). Catalysed by methylenetetrahydrofolate dehydrogenase (NADP+) / methenyltetrahydrofolate cyclohydrolase: CCR98_09050.
4) 10-Formyltetrahydrofolate <=> Tetrahydrofolate. Reaction R00943. No gene is listed for this step.

[Isoleucine biosynthesis, pyruvate => 2-oxobutanoate (module M00535, partly present)]
1) Pyruvate <=> (R)-2-Methylmalate. Reaction R07399. No gene is listed for this step.
2) (R)-2-Methylmalate <=> 2-Methylmaleate. (R)-2-Methylmalate <=> 2-Methylmaleate + H2O (R03896, EC 4.2.1.35). Catalysed by 3-isopropylmalate/(R)-2-methylmalate dehydratase large subunit: leuC; 3-isopropylmalate/(R)-2-methylmalate dehydratase small subunit: leuD.
3) 2-Methylmaleate <=> D-erythro-3-Methylmalate. 2-Methylmaleate + H2O <=> D-erythro-3-Methylmalate (R03898, EC 4.2.1.35). Catalysed by 3-isopropylmalate/(R)-2-methylmalate dehydratase large subunit: leuC; 3-isopropylmalate/(R)-2-methylmalate dehydratase small subunit: leuD.
4) D-erythro-3-Methylmalate <=> 2-Oxobutanoate. 2-Oxobutanoate + CO2 + NADH + H+ <=> D-erythro-3-Methylmalate + NAD+ (R00994, EC 1.1.1.85). Catalysed by 3-isopropylmalate dehydrogenase: leuB.

[Guanine ribonucleotide degradation, GMP => Urate (module M00959, partly present)]
1) GMP <=> Guanosine. GMP + H2O <=> Guanosine + Orthophosphate (R01227, EC 3.1.3.5). Catalysed by 5'-nucleotidase: CCR98_09100, CCR98_13515; 5'/3'-nucleotidase: CCR98_08040.
2) Guanosine <=> Guanine. Guanosine + Orthophosphate <=> Guanine + alpha-D-Ribose 1-phosphate (R02147, EC 2.4.2.1). Catalysed by purine-nucleoside/S-methyl-5'-thioadenosine phosphorylase / adenosine deaminase: CCR98_16440.
3) Guanine <=> Xanthine. Reaction R01676. No gene is listed for this step.
4) Xanthine <=> Urate. Reaction R02103 (CCR98_10810, CCR98_10815, CCR98_10820), as in step 7 of module M00958.

[Thiamine salvage pathway, HMP/HET => TMP (module M00899, partly present)]
1) 5-(2-Hydroxyethyl)-4-methylthiazole <=> 4-Methyl-5-(2-phosphooxyethyl)thiazole. Reaction R04448. No gene is listed for this step.
2) New starting compound: 4-Amino-5-hydroxymethyl-2-methylpyrimidine <=> 4-Amino-2-methyl-5-(phosphooxymethyl)pyrimidine. ATP + 4-Amino-5-hydroxymethyl-2-methylpyrimidine <=> ADP + 4-Amino-2-methyl-5-(phosphooxymethyl)pyrimidine (R03471, EC 2.7.1.49). Catalysed by hydroxymethylpyrimidine/phosphomethylpyrimidine kinase: thiD.
3) 4-Amino-2-methyl-5-(phosphooxymethyl)pyrimidine <=> 4-Amino-5-hydroxymethyl-2-methylpyrimidine diphosphate. Reaction R04509 (thiD), as in step 7 of module M00127.
4) 4-Amino-5-hydroxymethyl-2-methylpyrimidine diphosphate + 4-Methyl-5-(2-phosphooxyethyl)thiazole <=> Thiamin monophosphate. 4-Amino-5-hydroxymethyl-2-methylpyrimidine diphosphate + 4-Methyl-5-(2-phosphooxyethyl)thiazole <=> Diphosphate + Thiamin monophosphate (R03223, EC 2.5.1.3). Catalysed by thiamine-phosphate pyrophosphorylase: CCR98_17080.

[Serine biosynthesis, glycerate-3P => serine (module M00020, partly present)]
1) 3-Phospho-D-glycerate <=> 3-Phosphonooxypyruvate. 3-Phospho-D-glycerate + NAD+ <=> 3-Phosphonooxypyruvate + NADH + H+ (R01513, EC 1.1.1.95). Catalysed by D-3-phosphoglycerate dehydrogenase / 2-oxoglutarate reductase: CCR98_09600.
2) 3-Phosphonooxypyruvate <=> O-Phospho-L-serine. O-Phospho-L-serine + 2-Oxoglutarate <=> 3-Phosphonooxypyruvate + L-Glutamate (R04173, EC 2.6.1.52). Catalysed by phosphoserine aminotransferase: CCR98_13195.
3) O-Phospho-L-serine <=> L-Serine. Reaction R00582. No gene is listed for this step.

[C10-C20 isoprenoid biosynthesis, bacteria (module M00364, partly present)]
1) Dimethylallyl diphosphate + Isopentenyl diphosphate <=> Geranyl diphosphate. Dimethylallyl diphosphate + Isopentenyl diphosphate <=> Diphosphate + Geranyl diphosphate (R01658, EC 2.5.1.1). Catalysed by farnesyl diphosphate synthase: CCR98_15070.
2) Geranyl diphosphate + Isopentenyl diphosphate <=> trans,trans-Farnesyl diphosphate. Geranyl diphosphate + Isopentenyl diphosphate <=> Diphosphate + trans,trans-Farnesyl diphosphate (R02003, EC 2.5.1.10). Catalysed by farnesyl diphosphate synthase: CCR98_15070.
3) trans,trans-Farnesyl diphosphate + Isopentenyl diphosphate <=> Geranylgeranyl diphosphate. Reaction R02061. No gene is listed for this step.

[Dissimilatory nitrate reduction, nitrate => ammonia (module M00530, partly present)]
1) Nitrate <=> Nitrite. Nitrite + Acceptor + H2O <=> Nitrate + Reduced acceptor (R00798, EC 1.7.99.-). Catalysed by nitrate reductase / nitrite oxidoreductase, alpha subunit: CCR98_11890; nitrate reductase / nitrite oxidoreductase, beta subunit: narH (CCR98_11885); nitrate reductase gamma subunit: narI (CCR98_11875). Alternatively: Nitrate + Hydroquinone <=> Nitrite + Quinone + H2O (R09497, EC 1.7.5.1). Catalysed by nitrate reductase / nitrite oxidoreductase, alpha subunit: CCR98_11890; nitrate reductase / nitrite oxidoreductase, beta subunit: narH; nitrate reductase gamma subunit: narI.
2) Nitrite <=> Ammonia. Reaction R00787 or R05712. No gene is listed for this step.

[UDP-GalNAcA biosynthesis, UDP-GlcNAc => UDP-GalNAcA (module M01036, partly present)]
1) UDP-N-acetyl-alpha-D-glucosamine <=> UDP-N-acetyl-2-amino-2-deoxy-D-glucuronate. UDP-N-acetyl-alpha-D-glucosamine + 2 NAD+ + H2O <=> UDP-N-acetyl-2-amino-2-deoxy-D-glucuronate + 2 NADH + 2 H+ (R00421, EC 1.1.1.136). Catalysed by UDP-N-acetyl-D-glucosamine/UDP-N-acetyl-D-galactosamine dehydrogenase: CCR98_07905.
2) UDP-N-acetyl-2-amino-2-deoxy-D-glucuronate <=> UDP-N-acetyl-D-galactosaminuronic acid. Reaction R08706. No gene is listed for this step.
3) From the substrate of step 1: UDP-N-acetyl-alpha-D-glucosamine <=> UDP-N-acetyl-D-galactosamine. Reaction R00418. No gene is listed for this step.
4) UDP-N-acetyl-D-galactosamine <=> UDP-N-acetyl-D-galactosaminuronic acid. UDP-N-acetyl-D-galactosamine + 2 NAD+ + H2O <=> UDP-N-acetyl-D-galactosaminuronic acid + 2 NADH + 2 H+ (R06894, EC 1.1.1.-). Catalysed by UDP-N-acetyl-D-glucosamine/UDP-N-acetyl-D-galactosamine dehydrogenase: CCR98_07905.

[Further reactions]
- 3-Oxopropanoate <=> 3-Hydroxypropanoate. 3-Hydroxypropanoate + NADP+ <=> 3-Oxopropanoate + NADPH + H+ (R09289, EC 1.1.1.-). Catalysed by 3-hydroxypropanoate dehydrogenase: CCR98_02060.
- 3-Hydroxypropionyl-CoA <=> Propenoyl-CoA. 3-Hydroxypropionyl-CoA <=> Propenoyl-CoA + H2O (R03045, EC 4.2.1.17). Catalysed by 3-hydroxyacyl-CoA dehydrogenase / enoyl-CoA hydratase / 3-hydroxybutyryl-CoA epimerase: CCR98_15510.
- Propenoyl-CoA <=> Propanoyl-CoA. Propanoyl-CoA + NADP+ <=> Propenoyl-CoA + NADPH + H+ (R00919, EC 1.3.1.-). Catalysed by acrylyl-CoA reductase (NADPH): CCR98_13125, CCR98_15690.
- 3-Oxo-OPC8-CoA <=> OPC6-CoA. OPC6-CoA + Acetyl-CoA <=> CoA + 3-Oxo-OPC8-CoA (R07891, EC 2.3.1.16). Catalysed by acetyl-CoA acyltransferase: CCR98_08975.
- 3-Oxo-OPC6-CoA <=> OPC4-CoA. OPC4-CoA + Acetyl-CoA <=> CoA + 3-Oxo-OPC6-CoA (R07895, EC 2.3.1.16). Catalysed by acetyl-CoA acyltransferase: CCR98_08975.
- 3-Oxo-OPC4-CoA <=> (+)-7-Isojasmonic acid CoA. (+)-7-Isojasmonic acid CoA + Acetyl-CoA <=> CoA + 3-Oxo-OPC4-CoA (R07899, EC 2.3.1.16). Catalysed by acetyl-CoA acyltransferase: CCR98_08975.
- Acetoacetyl-CoA <=> (R)-3-Hydroxybutanoyl-CoA. (R)-3-Hydroxybutanoyl-CoA + NADP+ <=> Acetoacetyl-CoA + NADPH + H+ (R01977, EC 1.1.1.36). Catalysed by acetoacetyl-CoA reductase: CCR98_14275, CCR98_17470.
- 2-Oxoglutarate <=> L-Glutamate. L-Glutamate + NADP+ + H2O <=> 2-Oxoglutarate + Ammonia + NADPH + H+ (R00248, EC 1.4.1.13). Catalysed by glutamate synthase (NADPH) large chain: CCR98_00305; glutamate synthase (NADPH) small chain: CCR98_00300.
- Uroporphyrinogen III <=> Precorrin 2. 2 S-Adenosyl-L-methionine + Uroporphyrinogen III <=> 2 S-Adenosyl-L-homocysteine + Precorrin 2 (R03194, EC 2.1.1.107). Catalysed by uroporphyrin-III C-methyltransferase: CCR98_00695.
- 5-Aminopentanoate <=> 5-Oxopentanoate. 5-Aminopentanoate + 2-Oxoglutarate <=> 5-Oxopentanoate + L-Glutamate (R02274, EC 2.6.1.48). Catalysed by 4-aminobutyrate aminotransferase / (S)-3-amino-2-methylpropionate transaminase / 5-aminovalerate transaminase: CCR98_06305.
- 5-Oxopentanoate <=> Glutarate. 5-Oxopentanoate + NAD+ + H2O <=> Glutarate + NADH + H+ (R02401, EC 1.2.1.20). Catalysed by succinate-semialdehyde dehydrogenase / glutarate-semialdehyde dehydrogenase: CCR98_07135.
- Glutaryl-CoA <=> Crotonoyl-CoA. Glutaryl-CoA + Electron-transferring flavoprotein <=> Crotonoyl-CoA + Reduced electron-transferring flavoprotein + CO2 (R02488, EC 1.3.8.6). Catalysed by glutaryl-CoA dehydrogenase: CCR98_00875.
- Chorismate <=> Isochorismate (R01717, EC 5.4.4.2). Catalysed by isochorismate synthase: CCR98_12115.
- 1,4-Dihydroxy-2-naphthoyl-CoA <=> 1,4-Dihydroxy-2-naphthoate. 1,4-Dihydroxy-2-naphthoyl-CoA + H2O <=> 1,4-Dihydroxy-2-naphthoate + CoA (R07262, EC 3.1.2.28). Catalysed by 1,4-dihydroxy-2-naphthoyl-CoA hydrolase: CCR98_00480.
- L-Lysine <=> D-Lysine (R00460, EC 5.1.1.10). Catalysed by amino-acid racemase: CCR98_14515.
- L-2-Aminoadipate 6-semialdehyde <=> L-2-Aminoadipate (R13037). Catalysed by L-aminoadipate-semialdehyde dehydrogenase: CCR98_09310.
